# Glycine, serine and threonine metabolism - Aureimonas sp. OT7
KEGG pathway aala00260
Organism: Aureimonas sp. OT7 (Prokaryotes > Bacteria > Alphaproteobacteria > Aureimonas)
Derived from the reference map by orthology, which does not show that the pathway is active here.
Class: Metabolism > Amino acid metabolism

Betaine degradation, bacteria, betaine => pyruvate (module M00975, complete in this genome)
Step 1: Betaine => N,N-Dimethylglycine. Betaine + NADH + H+ + Oxygen <=> N,N-Dimethylglycine + NAD+ + Formaldehyde + H2O (R13016, EC 1.14.13.251). Catalysed by glycine betaine monooxygenase A: IGS74_09280; glycine betaine monooxygenase B: IGS74_09275.
Step 2: N,N-Dimethylglycine => Sarcosine. N,N-Dimethylglycine + 2 Oxidized ferredoxin + H2O <=> Sarcosine + Formaldehyde + 2 Reduced ferredoxin + 2 H+ (R13028, EC 1.5.7.3). Catalysed by N,N-dimethylglycine/sarcosine dehydrogenase: IGS74_09265; N,N-dimethylglycine/sarcosine dehydrogenase ferredoxin subunit: IGS74_09260; N,N-dimethylglycine/sarcosine catabolism electron transfer flavoprotein subunit alpha: IGS74_09255; N,N-dimethylglycine/sarcosine catabolism electron transfer flavoprotein subunit beta: IGS74_09250.
Step 3: Sarcosine => Glycine. Sarcosine + H2O + Oxygen <=> Glycine + Formaldehyde + Hydrogen peroxide (R00610, EC 1.5.3.1). Catalysed by sarcosine oxidase: solA (IGS74_18140); sarcosine oxidase, subunit alpha: IGS74_09295; sarcosine oxidase, subunit beta: IGS74_09305; sarcosine oxidase, subunit delta: IGS74_09300; sarcosine oxidase, subunit gamma: IGS74_09290. Alternatively: Sarcosine + Tetrahydrofolate + Oxygen <=> Glycine + 5,10-Methylenetetrahydrofolate + Hydrogen peroxide (R12967, EC 1.5.3.24). Catalysed by sarcosine oxidase, subunit alpha: IGS74_09295; sarcosine oxidase, subunit beta: IGS74_09305; sarcosine oxidase, subunit delta: IGS74_09300; sarcosine oxidase, subunit gamma: IGS74_09290. Alternatively: Sarcosine + 2 Oxidized ferredoxin + H2O <=> Glycine + Formaldehyde + 2 Reduced ferredoxin + 2 H+ (R13029, EC 1.5.7.3). Catalysed by N,N-dimethylglycine/sarcosine dehydrogenase: IGS74_09265; N,N-dimethylglycine/sarcosine dehydrogenase ferredoxin subunit: IGS74_09260; N,N-dimethylglycine/sarcosine catabolism electron transfer flavoprotein subunit alpha: IGS74_09255; N,N-dimethylglycine/sarcosine catabolism electron transfer flavoprotein subunit beta: IGS74_09250.
Step 4: Glycine <=> L-Serine. 5,10-Methylenetetrahydrofolate + Glycine + H2O <=> Tetrahydrofolate + L-Serine (R00945, EC 2.1.2.1). Catalysed by glycine hydroxymethyltransferase: IGS74_10665.
Step 5: L-Serine => Pyruvate. L-Serine <=> Pyruvate + Ammonia (R00220, EC 4.3.1.17, 4.3.1.19). Catalysed by L-serine dehydratase: IGS74_09285; threonine dehydratase: eutB (IGS74_01725), IGS74_03100, ilvA (IGS74_13900).

Threonine biosynthesis, aspartate => homoserine => threonine (module M00018, complete in this genome)
Step 1: L-Aspartate => 4-Phospho-L-aspartate. ATP + L-Aspartate <=> ADP + 4-Phospho-L-aspartate (R00480, EC 2.7.2.4). Catalysed by aspartate kinase: IGS74_18330.
Step 2: 4-Phospho-L-aspartate => L-Aspartate 4-semialdehyde. L-Aspartate 4-semialdehyde + Orthophosphate + NADP+ <=> 4-Phospho-L-aspartate + NADPH + H+ (R02291, EC 1.2.1.11). Catalysed by aspartate-semialdehyde dehydrogenase: IGS74_02285.
Step 3: L-Aspartate 4-semialdehyde <=> L-Homoserine. L-Homoserine + NAD+ <=> L-Aspartate 4-semialdehyde + NADH + H+ (R01773, EC 1.1.1.3). Catalysed by homoserine dehydrogenase: IGS74_15200. Alternatively: L-Homoserine + NADP+ <=> L-Aspartate 4-semialdehyde + NADPH + H+ (R01775, EC 1.1.1.3). Catalysed by homoserine dehydrogenase: IGS74_15200.
Step 4: L-Homoserine => O-Phospho-L-homoserine. ATP + L-Homoserine <=> ADP + O-Phospho-L-homoserine (R01771, EC 2.7.1.39). Catalysed by homoserine kinase type II: IGS74_08525.
Step 5: O-Phospho-L-homoserine => L-Threonine. O-Phospho-L-homoserine + H2O <=> L-Threonine + Orthophosphate (R01466, EC 4.2.3.1). Catalysed by threonine synthase: IGS74_08565.

Ectoine degradation, ectoine => aspartate (module M00919, complete in this genome)
Step 1: Ectoine => N(alpha)-Acetyl-L-2,4-diaminobutyrate. Ectoine + H2O <=> N(alpha)-Acetyl-L-2,4-diaminobutyrate (R09800, EC 3.5.4.44). Catalysed by ectoine hydrolase: doeA (IGS74_01715), IGS74_03140.
Step 2: N(alpha)-Acetyl-L-2,4-diaminobutyrate => L-2,4-Diaminobutanoate. N(alpha)-Acetyl-L-2,4-diaminobutyrate + H2O <=> L-2,4-Diaminobutanoate + Acetate (R09801, EC 3.5.1.125). Catalysed by N2-acetyl-L-2,4-diaminobutanoate deacetylase: doeB (IGS74_01710).
Step 3: L-2,4-Diaminobutanoate => L-Aspartate 4-semialdehyde. L-Glutamate + L-Aspartate 4-semialdehyde <=> 2-Oxoglutarate + L-2,4-Diaminobutanoate (R06977, EC 2.6.1.76). Catalysed by L-2,4-diaminobutyrate transaminase: IGS74_01775, IGS74_16110.
Step 4: L-Aspartate 4-semialdehyde => L-Aspartate. L-Aspartate 4-semialdehyde + NAD+ + H2O <=> L-Aspartate + NADH + H+ (R09805, EC 1.2.1.-). Catalysed by aspartate-semialdehyde dehydrogenase: IGS74_01770.

Serine biosynthesis, glycerate-3P => serine (module M00020, complete in this genome)
Step 1: 3-Phospho-D-glycerate <=> 3-Phosphonooxypyruvate. 3-Phospho-D-glycerate + NAD+ <=> 3-Phosphonooxypyruvate + NADH + H+ (R01513, EC 1.1.1.95). Catalysed by D-3-phosphoglycerate dehydrogenase / 2-oxoglutarate reductase: IGS74_00380, IGS74_08355, IGS74_16505.
Step 2: 3-Phosphonooxypyruvate <=> O-Phospho-L-serine. O-Phospho-L-serine + 2-Oxoglutarate <=> 3-Phosphonooxypyruvate + L-Glutamate (R04173, EC 2.6.1.52). Catalysed by phosphoserine aminotransferase: IGS74_16510.
Step 3: O-Phospho-L-serine => L-Serine. O-Phospho-L-serine + H2O <=> L-Serine + Orthophosphate (R00582, EC 3.1.3.3). Catalysed by phosphoserine phosphatase: serB (IGS74_16890).

Betaine biosynthesis, choline => betaine (module M00555, complete in this genome)
Step 1: Choline => Betaine aldehyde. Choline + Acceptor <=> Betaine aldehyde + Reduced acceptor (R01025, EC 1.1.99.1). Catalysed by choline dehydrogenase: betA (IGS74_09230), IGS74_15975.
Step 2: Betaine aldehyde => Betaine. Betaine aldehyde + NAD+ + H2O <=> Betaine + NADH + 2 H+ (R02565, EC 1.2.1.8). Catalysed by betaine-aldehyde dehydrogenase: betB (IGS74_09225). Alternatively: Betaine aldehyde + NADP+ + H2O <=> Betaine + NADPH + 2 H+ (R02566, EC 1.2.1.8). Catalysed by betaine-aldehyde dehydrogenase: betB.

Further reactions
  Dihydrolipoylprotein => Lipoylprotein. Dihydrolipoylprotein + NAD+ <=> Lipoylprotein + NADH + H+ (R03815, EC 1.8.1.4). Catalysed by dihydrolipoyl dehydrogenase: IGS74_01895, lpdA (IGS74_12995).
  5-Hydroxyectoine <=> (2S,3S)-2-Acetamido-3-hydroxy-4-aminobutyrate. 5-Hydroxyectoine + H2O <=> (2S,3S)-2-Acetamido-3-hydroxy-4-aminobutyrate (R13638, EC 3.5.4.44). Catalysed by ectoine hydrolase: doeA, IGS74_03140.
  (2S,3S)-2-Acetamido-3-hydroxy-4-aminobutyrate => 4-Amino-L-allothreonine. (2S,3S)-2-Acetamido-3-hydroxy-4-aminobutyrate + H2O <=> 4-Amino-L-allothreonine + Acetate (R13639, EC 3.5.1.125). Catalysed by N2-acetyl-L-2,4-diaminobutanoate deacetylase: doeB.
  L-Threonine <=> Glycine. L-Threonine <=> Glycine + Acetaldehyde (R00751, EC 4.1.2.48). Catalysed by threonine aldolase: IGS74_09130.
  Glycine <=> L-2-Amino-3-oxobutanoic acid. Acetyl-CoA + Glycine <=> CoA + L-2-Amino-3-oxobutanoic acid (R00371, EC 2.3.1.29). Catalysed by glycine C-acetyltransferase: IGS74_17315.
  Glycine => 5-Aminolevulinate. Succinyl-CoA + Glycine <=> 5-Aminolevulinate + CoA + CO2 (R00830, EC 2.3.1.37). Catalysed by 5-aminolevulinate synthase: hemA (IGS74_08845).
  Glycine <=> L-Allothreonine. L-Allothreonine <=> Glycine + Acetaldehyde (R06171, EC 4.1.2.48). Catalysed by threonine aldolase: IGS74_09130.
  L-Threonine => 2-Oxobutanoate. L-Threonine <=> 2-Oxobutanoate + Ammonia (R00996, EC 4.3.1.19). Catalysed by threonine dehydratase: eutB, IGS74_03100, ilvA.
  L-Threonine => L-2-Amino-3-oxobutanoic acid. L-Threonine + NAD+ <=> L-2-Amino-3-oxobutanoic acid + NADH + H+ (R01465, EC 1.1.1.103). Catalysed by threonine 3-dehydrogenase: tdh (IGS74_17320).
  L-Serine <=> D-Serine (R00589, EC 5.1.1.10). Catalysed by amino-acid racemase: IGS74_12915.
  L-Serine => Phosphatidylserine. CDP-diacylglycerol + L-Serine <=> CMP + Phosphatidylserine (R01800, EC 2.7.8.8). Catalysed by CDP-diacylglycerol---serine O-phosphatidyltransferase: pssA (IGS74_13750).
  L-Serine => L-Tryptophan. L-Serine + Indoleglycerol phosphate <=> L-Tryptophan + D-Glyceraldehyde 3-phosphate + H2O (R02722, EC 4.2.1.20). Catalysed by tryptophan synthase alpha chain: IGS74_02690; tryptophan synthase beta chain: trpB (IGS74_02695).
  D-Glycerate => 2-Phospho-D-glycerate. D-Glycerate + ATP <=> 2-Phospho-D-glycerate + ADP (R08572, EC 2.7.1.165). Catalysed by glycerate 2-kinase: IGS74_07865.
  2-Phospho-D-glycerate <=> 3-Phospho-D-glycerate (R01518, EC 5.4.2.11). Catalysed by 2,3-bisphosphoglycerate-dependent phosphoglycerate mutase: IGS74_19605.

Other genes on the map
  IGS74_07710: glyoxylate/hydroxypyruvate reductase

Modules complete in this genome
  Serine biosynthesis, glycerate-3P => serine (M00020)
  Threonine biosynthesis, aspartate => homoserine => threonine (M00018)
  Betaine biosynthesis, choline => betaine (M00555)
  Betaine degradation, bacteria, betaine => pyruvate (M00975)
  Ectoine degradation, ectoine => aspartate (M00919)
